output (mishakula-group/BioEMMA_article): xanthine and xanthosine salvage
Organism: an organism or community that the file does not name
13 reactions and 7 genes.

1. Adenosine:phosphate alpha-D-ribosyltransferase, EC 2.4.2.1
   Phosphate + Adenosine ⇌ Adenine + Ribose 1-phosphate  (cytosol)
   Genes: BJKHBEAE_00655 or BJKHBEAE_01301 or BJKHBEAE_02291

2. Deoxyadenosine:orthophosphate ribosyltransferase, EC 2.4.2.1
   Phosphate + Deoxyadenosine ⇌ Adenine + deoxyribose-1-phosphate  (cytosol)
   Genes: BJKHBEAE_00655 or BJKHBEAE_01301 or BJKHBEAE_02291

3. Deoxyguanosine:orthophosphate ribosyltransferase, EC 2.4.2.2, 2.4.2.4
   Phosphate + Deoxyguanosine ⇌ Guanine + deoxyribose-1-phosphate  (cytosol)
   Genes: BJKHBEAE_00655 or BJKHBEAE_01301 or BJKHBEAE_02289 or BJKHBEAE_02291

4. GMP:diphosphate 5-phospho-alpha-D-ribosyltransferase, EC 2.4.2.7
   PRPP + Guanine → PPi + H+ + GMP  (cytosol)
   Genes: BJKHBEAE_01616 or BJKHBEAE_02534

5. guanosine:phosphate alpha-D-ribosyltransferase, EC 2.4.2.1
   Phosphate + Guanosine ⇌ Ribose 1-phosphate + Guanine  (cytosol)
   Genes: BJKHBEAE_00655 or BJKHBEAE_01301 or BJKHBEAE_02291

6. inosine:phosphate alpha-D-ribosyltransferase, EC 2.4.2.1
   Phosphate + Inosine ⇌ Ribose 1-phosphate + HYXN  (cytosol)
   Genes: BJKHBEAE_00655 or BJKHBEAE_01301 or BJKHBEAE_02291

7. Deoxyinosine:orthophosphate ribosyltransferase, EC 2.4.2.2, 2.4.2.4
   Phosphate + Deoxyinosine ⇌ HYXN + deoxyribose-1-phosphate  (cytosol)
   Genes: BJKHBEAE_00655 or BJKHBEAE_01301 or BJKHBEAE_02289 or BJKHBEAE_02291

8. deoxyuridine:orthophosphate 2-deoxy-D-ribosyltransferase, EC 2.4.2.2, 2.4.2.4
   Phosphate + Deoxyuridine ⇌ Uracil + deoxyribose-1-phosphate  (cytosol)
   Genes: BJKHBEAE_00655 or BJKHBEAE_01301 or BJKHBEAE_02289 or BJKHBEAE_02291

9. purine-nucleoside:phosphate ribosyltransferase, EC 2.4.2.1
   Phosphate + Nebularine ⇌ Ribose 1-phosphate + Purine  (cytosol)
   Genes: BJKHBEAE_00655 or BJKHBEAE_01301 or BJKHBEAE_02291

10. N-Ribosylnicotinamide:orthophosphate ribosyltransferase, EC 2.4.2.1
   Phosphate + N-Ribosylnicotinamide → H+ + Ribose 1-phosphate + Nicotinamide  (cytosol)
   Genes: BJKHBEAE_00655 or BJKHBEAE_01301 or BJKHBEAE_02291

11. Nicotinate D-ribonucleoside:orthophosphate ribosyltransferase, EC 2.4.2.1
   Phosphate + Nicotinate D-ribonucleoside → H+ + Ribose 1-phosphate + Niacin  (cytosol)
   Genes: BJKHBEAE_00655 or BJKHBEAE_01301 or BJKHBEAE_02291

12. Xanthosine:orthophosphate ribosyltransferase, EC 2.4.2.1
   Phosphate + Xanthosine → Ribose 1-phosphate + XAN  (cytosol)
   Genes: BJKHBEAE_00655 or BJKHBEAE_01301 or BJKHBEAE_02291

13. XMP:pyrophosphate phosphoribosyltransferase, EC 2.4.2.8
   PRPP + XAN → PPi + H+ + XMP  (cytosol)
   Genes: BJKHBEAE_01616 or BJKHBEAE_03776

Genes: BJKHBEAE_01616, BJKHBEAE_02534, BJKHBEAE_00655, BJKHBEAE_01301, BJKHBEAE_02291, BJKHBEAE_02289, BJKHBEAE_03776